Recon4_BRCA (SysBioChalmers/EnzymeConstrained_humanModels): beta-Alanine metabolism
Organism: Homo sapiens
11 reactions and 17 genes.

- aspartate → beta-alanine + CO2 in the cytosol. HMR_4174 (EC 4.1.1.11, 4.1.1.15), encoded by GAD1 or GAD2.
- ATP + beta-alanine + histidine → AMP + carnosine + PPi in the cytosol. HMR_4425 (EC 6.3.2.11), encoded by CARNS1.
- carnosine + H2O → beta-alanine + histidine in the cytosol. HMR_4427 (EC 3.4.13.3, 3.4.13.20), encoded by CNDP2 or CNDP1.
- 3-oxopropanoate + glutamate ⇌ AKG + beta-alanine in the mitochondria. HMR_4330 (EC 2.6.1.55, 2.6.1.19), encoded by ABAT.
- 3-ureidopropionate + H2O → beta-alanine + CO2 + NH3 in the cytosol. HMR_4347 (EC 3.5.1.6), encoded by UPB1.
- 4-aminobutanal + H2O + NAD+ → 4-aminobutyrate + H+ + NADH in the mitochondria. HMR_4688 (EC 1.2.1.3, 1.2.1.19), encoded by ALDH3A2 or ALDH2 or ALDH1B1 or ALDH9A1 or ALDH7A1.
- 4-aminobutanal + H2O + NAD+ → 4-aminobutyrate + H+ + NADH in the cytosol. HMR_4689, encoded by ALDH9A1.
- acrylyl-CoA + H2O ⇌ 3-hydroxypropionyl-CoA in the mitochondria. HMR_4735 (EC 4.2.1.17), encoded by HADHA or ECHS1.
- 1,3-diaminopropane + H2O + O2 → 3-amino-propanal + H2O2 + NH3 in the cytosol. HMR_7992 (EC 1.4.3.6, 1.4.3.21, 1.4.3.22), encoded by AOC1 or AOC3 or AOC2.
- 3-amino-propanal + H2O + NADP+ → beta-alanine + H+ + NADPH in the cytosol. Aldehyde Dehydrogenase (NAD+) (EC 1.2.1.3), encoded by ALDH3A2 or ALDH2 or ALDH1B1 or ALDH9A1 or ALDH7A1.
- 3-amino-propanal + H2O + NAD+ → beta-alanine + H+ + NADH in the cytosol. HMR_7993 (EC 1.2.1.3), encoded by ALDH3A2 or ALDH2 or ALDH1B1 or ALDH9A1 or ALDH7A1.